A KEGG organism pathway
Organism: Kalymmatonema gypsitolerans (Prokaryotes > Bacteria > Cyanobacteriota > Kalymmatonema)
Derived from the reference map by orthology, which does not show that the pathway is active here.
Only part of this genome's gene assignments is listed here.

Reaction sequence 1 (genes listed for only part of it):
(1) alpha-D-Glucose => alpha-D-Glucose 6-phosphate. ATP + alpha-D-Glucose <=> ADP + alpha-D-Glucose 6-phosphate (R01786, EC 2.7.1.2). Catalysed by glucokinase: NIES4073_04870; glucokinase: NIES4073_43650, NIES4073_81870. Alternatively: Polyphosphate + alpha-D-Glucose <=> Polyphosphate + alpha-D-Glucose 6-phosphate (R02189, EC 2.7.1.63). Catalysed by polyphosphate glucokinase: NIES4073_39060.
(2) alpha-D-Glucose 6-phosphate <=> D-Fructose 6-phosphate (R13199, EC 5.3.1.9). Catalysed by glucose-6-phosphate isomerase: NIES4073_71600.
(3) D-Fructose 6-phosphate => D-Fructose 1,6-bisphosphate. ATP + D-Fructose 6-phosphate <=> ADP + D-Fructose 1,6-bisphosphate (R00756, EC 2.7.1.11). Catalysed by ATP-dependent phosphofructokinase / diphosphate-dependent phosphofructokinase: NIES4073_11610.
(4) D-Fructose 1,6-bisphosphate <=> Glycerone phosphate + D-Glyceraldehyde 3-phosphate (R01068, EC 4.1.2.13). Catalysed by fructose-bisphosphate aldolase, class II: NIES4073_16590; fructose-bisphosphate aldolase, class I: NIES4073_18300.
(5) Glycerone phosphate <=> D-Glyceraldehyde 3-phosphate. D-Glyceraldehyde 3-phosphate <=> Glycerone phosphate (R01015, EC 5.3.1.1). Catalysed by triosephosphate isomerase (TIM): tpiA (NIES4073_53150).
(6) D-Glyceraldehyde 3-phosphate <=> 3-Phospho-D-glyceroyl phosphate. D-Glyceraldehyde 3-phosphate + Orthophosphate + NAD+ <=> 3-Phospho-D-glyceroyl phosphate + NADH + H+ (R01061, EC 1.2.1.59). Catalysed by glyceraldehyde-3-phosphate dehydrogenase (NAD(P)+) (phosphorylating): gap2 (NIES4073_74190). Alternatively: D-Glyceraldehyde 3-phosphate + Orthophosphate + NADP+ <=> 3-Phospho-D-glyceroyl phosphate + NADPH + H+ (R01063, EC 1.2.1.59). Catalysed by glyceraldehyde-3-phosphate dehydrogenase (NAD(P)+) (phosphorylating): gap2.
(7) 3-Phospho-D-glyceroyl phosphate <=> 3-Phospho-D-glycerate. ATP + 3-Phospho-D-glycerate <=> ADP + 3-Phospho-D-glyceroyl phosphate (R01512, EC 2.7.2.3). Catalysed by phosphoglycerate kinase: pgk (NIES4073_24920).
(8) 3-Phospho-D-glycerate <=> 2-Phospho-D-glycerate. Reaction R01518.
(9) 2-Phospho-D-glycerate <=> Phosphoenolpyruvate. 2-Phospho-D-glycerate <=> Phosphoenolpyruvate + H2O (R00658, EC 4.2.1.11). Catalysed by enolase 1/2/3: NIES4073_66410.
(10) Phosphoenolpyruvate => Pyruvate. ATP + Pyruvate <=> ADP + Phosphoenolpyruvate (R00200, EC 2.7.1.40). Catalysed by pyruvate kinase: NIES4073_79210.

Reaction sequence 2:
(1) D-Fructose 6-phosphate + D-Glyceraldehyde 3-phosphate <=> D-Erythrose 4-phosphate + D-Xylulose 5-phosphate (R01067, EC 2.2.1.1). Catalysed by transketolase: NIES4073_40080.
(2) D-Erythrose 4-phosphate + D-Fructose 6-phosphate <=> Sedoheptulose 7-phosphate + D-Glyceraldehyde 3-phosphate. Sedoheptulose 7-phosphate + D-Glyceraldehyde 3-phosphate <=> D-Erythrose 4-phosphate + D-Fructose 6-phosphate (R08575, EC 2.2.1.2). Catalysed by transaldolase: NIES4073_10210, NIES4073_67620.
(3) Sedoheptulose 7-phosphate + D-Glyceraldehyde 3-phosphate <=> D-Ribose 5-phosphate + D-Xylulose 5-phosphate (R01641, EC 2.2.1.1). Catalysed by transketolase: NIES4073_40080.
(4) D-Xylulose 5-phosphate <=> D-Ribulose 5-phosphate. D-Ribulose 5-phosphate <=> D-Xylulose 5-phosphate (R01529, EC 5.1.3.1). Catalysed by ribulose-phosphate 3-epimerase: NIES4073_79830.
(5) D-Ribulose 5-phosphate <=> D-Ribose 5-phosphate. D-Ribose 5-phosphate <=> D-Ribulose 5-phosphate (R01056, EC 5.3.1.6). Catalysed by ribose 5-phosphate isomerase A: NIES4073_05020.

Reaction sequence 3:
(1) Pyruvate + Thiamin diphosphate => 2-(alpha-Hydroxyethyl)thiamine diphosphate. Pyruvate + Thiamin diphosphate <=> 2-(alpha-Hydroxyethyl)thiamine diphosphate + CO2 (R00014, EC 1.2.4.1). Catalysed by pyruvate dehydrogenase E1 component subunit alpha: NIES4073_16560; pyruvate dehydrogenase E1 component subunit beta: NIES4073_58870.
(2) 2-(alpha-Hydroxyethyl)thiamine diphosphate + Enzyme N6-(lipoyl)lysine <=> [Dihydrolipoyllysine-residue acetyltransferase] S-acetyldihydrolipoyllysine + Thiamin diphosphate (R03270, EC 1.2.4.1). Catalysed by pyruvate dehydrogenase E1 component subunit alpha: NIES4073_16560; pyruvate dehydrogenase E1 component subunit beta: NIES4073_58870.
(3) [Dihydrolipoyllysine-residue acetyltransferase] S-acetyldihydrolipoyllysine => Acetyl-CoA + Enzyme N6-(dihydrolipoyl)lysine. Acetyl-CoA + Enzyme N6-(dihydrolipoyl)lysine <=> CoA + [Dihydrolipoyllysine-residue acetyltransferase] S-acetyldihydrolipoyllysine (R02569, EC 2.3.1.12). Catalysed by pyruvate dehydrogenase E2 component (dihydrolipoyllysine-residue acetyltransferase): NIES4073_58040.
  Alternative to steps 1-3: Pyruvate => Acetyl-CoA. Pyruvate + CoA + NAD+ <=> Acetyl-CoA + CO2 + NADH + H+ (R00209, EC 1.2.1.104). Catalysed by pyruvate dehydrogenase E1 component subunit alpha: NIES4073_16560; pyruvate dehydrogenase E1 component subunit beta: NIES4073_58870; dihydrolipoyl dehydrogenase: NIES4073_47720; pyruvate dehydrogenase E2 component (dihydrolipoyllysine-residue acetyltransferase): NIES4073_58040. Alternatively: 2 Reduced ferredoxin + Acetyl-CoA + CO2 + 2 H+ <=> 2 Oxidized ferredoxin + Pyruvate + CoA (R01196, EC 1.2.7.1). Catalysed by pyruvate-ferredoxin/flavodoxin oxidoreductase: NIES4073_47410. Alternatively: Pyruvate + CoA + Oxidized flavodoxin <=> Acetyl-CoA + CO2 + Reduced flavodoxin (R10866, EC 1.2.8.1). Catalysed by pyruvate-ferredoxin/flavodoxin oxidoreductase: NIES4073_47410.
(4) Enzyme N6-(dihydrolipoyl)lysine => Enzyme N6-(lipoyl)lysine. Enzyme N6-(dihydrolipoyl)lysine + NAD+ <=> Enzyme N6-(lipoyl)lysine + NADH + H+ (R07618, EC 1.8.1.4). Catalysed by dihydrolipoyl dehydrogenase: NIES4073_47720.

Reaction sequence 4:
(1) L-Serine => O-Acetyl-L-serine. L-Serine + Acetyl-CoA <=> O-Acetyl-L-serine + CoA (R00586, EC 2.3.1.30). Catalysed by serine O-acetyltransferase: NIES4073_67530.
(2) O-Acetyl-L-serine + Hydrogen sulfide => L-Cysteine. O-Acetyl-L-serine + Hydrogen sulfide <=> L-Cysteine + Acetate (R00897, EC 2.5.1.47). Catalysed by cysteine synthase: NIES4073_33730, NIES4073_78950.

Reaction sequence 5:
(1) Phosphoenolpyruvate + CO2 => Oxaloacetate. Orthophosphate + Oxaloacetate <=> H2O + Phosphoenolpyruvate + CO2 (R00345, EC 4.1.1.31). Catalysed by phosphoenolpyruvate carboxylase: NIES4073_69730.
(2) Oxaloacetate <=> (S)-Malate. (S)-Malate + NAD+ <=> Oxaloacetate + NADH + H+ (R00342, EC 1.1.1.37). Catalysed by malate dehydrogenase: NIES4073_71490.

Reaction sequence 6 (genes listed for only part of it):
(1) CO2 + D-Ribulose 1,5-bisphosphate => 3-Phospho-D-glycerate. Reaction R00024.
(2) 3-Phospho-D-glycerate <=> 3-Phospho-D-glyceroyl phosphate. Reaction R01512 (pgk), as in step 7 of reaction sequence 1.
(3) 3-Phospho-D-glyceroyl phosphate <=> D-Glyceraldehyde 3-phosphate. Reaction R01061 (gap2), as in step 6 of reaction sequence 1. Alternatively: Reaction R01063 (gap2), as in step 6 of reaction sequence 1.
(4) D-Glyceraldehyde 3-phosphate <=> Glycerone phosphate. Reaction R01015 (tpiA), as in step 5 of reaction sequence 1.
(5) D-Glyceraldehyde 3-phosphate + Glycerone phosphate <=> D-Fructose 1,6-bisphosphate. Reaction R01068 (NIES4073_16590, NIES4073_18300), as in step 4 of reaction sequence 1.
(6) D-Fructose 1,6-bisphosphate => D-Fructose 6-phosphate. D-Fructose 1,6-bisphosphate + H2O <=> D-Fructose 6-phosphate + Orthophosphate (R00762, EC 3.1.3.11). Catalysed by fructose-1,6-bisphosphatase I: NIES4073_67610; fructose-1,6-bisphosphatase II / sedoheptulose-1,7-bisphosphatase: NIES4073_71740.
(7) D-Fructose 6-phosphate + D-Glyceraldehyde 3-phosphate <=> D-Erythrose 4-phosphate + D-Xylulose 5-phosphate. Reaction R01067 (NIES4073_40080), as in step 1 of reaction sequence 2.
(8) D-Erythrose 4-phosphate + Glycerone phosphate => Sedoheptulose 1,7-bisphosphate. Sedoheptulose 1,7-bisphosphate <=> Glycerone phosphate + D-Erythrose 4-phosphate (R01829, EC 4.1.2.13). Catalysed by fructose-bisphosphate aldolase, class II: NIES4073_16590; fructose-bisphosphate aldolase, class I: NIES4073_18300.
(9) From the product of step 7: D-Erythrose 4-phosphate + D-Fructose 6-phosphate <=> Sedoheptulose 7-phosphate + D-Glyceraldehyde 3-phosphate. Reaction R08575 (NIES4073_10210, NIES4073_67620), as in step 2 of reaction sequence 2.
(10) From the product of step 8: Sedoheptulose 1,7-bisphosphate => Sedoheptulose 7-phosphate. Sedoheptulose 1,7-bisphosphate + H2O <=> Sedoheptulose 7-phosphate + Orthophosphate (R01845, EC 3.1.3.11, 3.1.3.37). Catalysed by fructose-1,6-bisphosphatase II / sedoheptulose-1,7-bisphosphatase: NIES4073_71740.
(11) Sedoheptulose 7-phosphate + D-Glyceraldehyde 3-phosphate <=> D-Ribose 5-phosphate + D-Xylulose 5-phosphate. Reaction R01641 (NIES4073_40080), as in step 3 of reaction sequence 2.
(12) D-Ribose 5-phosphate <=> D-Ribulose 5-phosphate. Reaction R01056 (NIES4073_05020), as in step 5 of reaction sequence 2.
(13) From the product of step 11: D-Xylulose 5-phosphate <=> D-Ribulose 5-phosphate. Reaction R01529 (NIES4073_79830), as in step 4 of reaction sequence 2.
(14) D-Ribulose 5-phosphate => D-Ribulose 1,5-bisphosphate. Reaction R01523.

Reaction sequence 7 (genes listed for only part of it):
(1) beta-D-Glucose 6-phosphate => D-Glucono-1,5-lactone 6-phosphate. beta-D-Glucose 6-phosphate + NADP+ <=> D-Glucono-1,5-lactone 6-phosphate + NADPH + H+ (R02736, EC 1.1.1.363, 1.1.1.49). Catalysed by glucose-6-phosphate 1-dehydrogenase: zwf (NIES4073_67630). Alternatively: beta-D-Glucose 6-phosphate + NAD+ <=> D-Glucono-1,5-lactone 6-phosphate + NADH + H+ (R10907, EC 1.1.1.363). Catalysed by glucose-6-phosphate 1-dehydrogenase: zwf.
(2) D-Glucono-1,5-lactone 6-phosphate => 6-Phospho-D-gluconate. Reaction R02035.
(3) 6-Phospho-D-gluconate => D-Ribulose 5-phosphate. Reaction R01528 or R10221.
(4) D-Ribulose 5-phosphate <=> D-Xylulose 5-phosphate. Reaction R01529 (NIES4073_79830), as in step 4 of reaction sequence 2.
(5) From the product of step 3: D-Ribulose 5-phosphate <=> D-Ribose 5-phosphate. Reaction R01056 (NIES4073_05020), as in step 5 of reaction sequence 2.
(6) D-Ribose 5-phosphate + D-Xylulose 5-phosphate <=> Sedoheptulose 7-phosphate + D-Glyceraldehyde 3-phosphate. Reaction R01641 (NIES4073_40080), as in step 3 of reaction sequence 2.
(7) Sedoheptulose 7-phosphate + D-Glyceraldehyde 3-phosphate <=> D-Erythrose 4-phosphate + D-Fructose 6-phosphate. Reaction R08575 (NIES4073_10210, NIES4073_67620), as in step 2 of reaction sequence 2.
(8) D-Erythrose 4-phosphate + D-Xylulose 5-phosphate <=> D-Fructose 6-phosphate + D-Glyceraldehyde 3-phosphate. Reaction R01067 (NIES4073_40080), as in step 1 of reaction sequence 2.
(9) D-Fructose 6-phosphate <=> alpha-D-Glucose 6-phosphate. Reaction R13199 (NIES4073_71600), as in step 2 of reaction sequence 1.
(10) alpha-D-Glucose 6-phosphate <=> beta-D-Glucose 6-phosphate (R02739, EC 5.3.1.9). Catalysed by glucose-6-phosphate isomerase: NIES4073_71600.

Further reactions:
  Acetyl-CoA => Malonyl-CoA. ATP + Acetyl-CoA + HCO3- <=> ADP + Orthophosphate + Malonyl-CoA (R00742, EC 6.4.1.2). Catalysed by acetyl-CoA carboxylase, biotin carboxylase subunit: NIES4073_79530; acetyl-CoA carboxylase carboxyl transferase subunit alpha: NIES4073_80980; acetyl-CoA carboxylase carboxyl transferase subunit beta: NIES4073_75180; acetyl-CoA carboxylase biotin carboxyl carrier protein: NIES4073_08600.
  Succinate <=> Fumarate. Quinone + Succinate <=> Hydroquinone + Fumarate (R02164, EC 1.3.5.1). Catalysed by succinate dehydrogenase flavoprotein subunit: NIES4073_62910; succinate dehydrogenase iron-sulfur subunit: NIES4073_79610; succinate dehydrogenase cytochrome b subunit: NIES4073_40040.
  Acetoacetyl-CoA <=> Acetyl-CoA. 2 Acetyl-CoA <=> CoA + Acetoacetyl-CoA (R00238, EC 2.3.1.9). Catalysed by acetyl-CoA C-acetyltransferase: NIES4073_12480.
  Pyruvate => Phosphoenolpyruvate. ATP + Pyruvate + H2O <=> AMP + Phosphoenolpyruvate + Orthophosphate (R00199, EC 2.7.9.2). Catalysed by pyruvate, water dikinase: NIES4073_48160, NIES4073_51370, NIES4073_60710, NIES4073_68140.
  Succinate <=> Succinyl-CoA. ATP + Succinate + CoA <=> ADP + Orthophosphate + Succinyl-CoA (R00405, EC 6.2.1.5). Catalysed by succinyl-CoA synthetase alpha subunit: NIES4073_75350; succinyl-CoA synthetase beta subunit: NIES4073_75360.
  Hydrogen peroxide => Oxygen. 2 Hydrogen peroxide <=> Oxygen + 2 H2O (R00009, EC 1.11.1.6). Catalysed by catalase: NIES4073_38350.
  Glycine => L-Serine. 5,10-Methylenetetrahydrofolate + Glycine + H2O <=> Tetrahydrofolate + L-Serine (R00945, EC 2.1.2.1). Catalysed by glycine hydroxymethyltransferase: NIES4073_60140.
  D-Glycerate => 3-Phospho-D-glycerate. ATP + D-Glycerate <=> ADP + 3-Phospho-D-glycerate (R01514, EC 2.7.1.31). Catalysed by D-glycerate 3-kinase: NIES4073_47920.
  Glycine => Ammonia. Glycine + Tetrahydrofolate + NAD+ <=> 5,10-Methylenetetrahydrofolate + Ammonia + CO2 + NADH + H+ (R01221, EC 1.4.1.27). Catalysed by dihydrolipoyl dehydrogenase: NIES4073_47720.
  (S)-Malate <=> Pyruvate. (S)-Malate + NAD+ <=> Pyruvate + CO2 + NADH + H+ (R00214, EC 1.1.1.38). Catalysed by malate dehydrogenase (oxaloacetate-decarboxylating): NIES4073_69660.
  Acetate <=> Acetyl phosphate. ATP + Acetate <=> ADP + Acetyl phosphate (R00315, EC 2.7.2.1). Catalysed by acetate kinase: ackA (NIES4073_64670).
  Acetate => Acetyl-CoA. ATP + Acetate + CoA <=> AMP + Diphosphate + Acetyl-CoA (R00235, EC 6.2.1.1). Catalysed by acetyl-CoA synthetase: NIES4073_60110.
  3-Oxopropanoate => Acetyl-CoA. 3-Oxopropanoate + CoA + NAD+ <=> Acetyl-CoA + CO2 + NADH + H+ (R00705, EC 1.2.1.18, 1.2.1.27). Catalysed by malonate-semialdehyde dehydrogenase (acetylating) / methylmalonate-semialdehyde dehydrogenase: NIES4073_83850.
  3-Oxopropanoate => Acetyl-CoA. 3-Oxopropanoate + CoA + NADP+ <=> Acetyl-CoA + CO2 + NADPH + H+ (R00706, EC 1.2.1.18). Catalysed by malonate-semialdehyde dehydrogenase (acetylating) / methylmalonate-semialdehyde dehydrogenase: NIES4073_83850.
  Dihydrolipoylprotein => Lipoylprotein. Dihydrolipoylprotein + NAD+ <=> Lipoylprotein + NADH + H+ (R03815, EC 1.8.1.4). Catalysed by dihydrolipoyl dehydrogenase: NIES4073_47720.
  3-Phospho-D-glycerate => 3-Phosphonooxypyruvate. 3-Phospho-D-glycerate + NAD+ <=> 3-Phosphonooxypyruvate + NADH + H+ (R01513, EC 1.1.1.95). Catalysed by D-3-phosphoglycerate dehydrogenase / 2-oxoglutarate reductase: NIES4073_40930.
  Citrate <=> Isocitrate (R01324, EC 4.2.1.3). Catalysed by aconitate hydratase 2 / 2-methylisocitrate dehydratase: NIES4073_11060.
  (Z)-But-2-ene-1,2,3-tricarboxylate <=> (2S,3R)-3-Hydroxybutane-1,2,3-tricarboxylate. (2S,3R)-3-Hydroxybutane-1,2,3-tricarboxylate <=> (Z)-But-2-ene-1,2,3-tricarboxylate + H2O (R04425, EC 4.2.1.99). Catalysed by aconitate hydratase 2 / 2-methylisocitrate dehydratase: NIES4073_11060.
  (S)-3-Hydroxybutanoyl-CoA <=> Acetoacetyl-CoA. (S)-3-Hydroxybutanoyl-CoA + NADP+ <=> Acetoacetyl-CoA + NADPH + H+ (R01976, EC 1.1.1.157). Catalysed by 3-hydroxybutyryl-CoA dehydrogenase: NIES4073_17860.
  2-Oxoglutarate => Succinyl-CoA. 2-Oxoglutarate + CoA + NAD+ <=> Succinyl-CoA + CO2 + NADH + H+ (R08549, EC 1.2.1.105). Catalysed by dihydrolipoyl dehydrogenase: NIES4073_47720.
  alpha-D-Glucose 6-phosphate <=> beta-D-Fructose 6-phosphate (R02740, EC 5.3.1.9). Catalysed by glucose-6-phosphate isomerase: NIES4073_71600.
  D-Gluconic acid => 6-Phospho-D-gluconate. ATP + D-Gluconic acid <=> ADP + 6-Phospho-D-gluconate (R01737, EC 2.7.1.12). Catalysed by gluconokinase: NIES4073_82170.
  Formaldehyde => Formate. S-(Hydroxymethyl)glutathione + NAD+ <=> S-Formylglutathione + NADH + H+ (R06983, EC 1.1.1.284). Catalysed by S-(hydroxymethyl)glutathione dehydrogenase / alcohol dehydrogenase: NIES4073_64880.
  D-Glucono-1,5-lactone => D-Gluconic acid. D-Glucono-1,5-lactone + H2O <=> D-Gluconic acid (R01519, EC 3.1.1.17). Catalysed by gluconolactonase: NIES4073_07010, NIES4073_07060.

The pathway described above: Carbon metabolism - Kalymmatonema gypsitolerans
KEGG pathway scys01200
Class: Pathway map

Carbon metabolism is the most basic aspect of life. This map presents an overall view of central carbon metabolism, where the number of carbons is shown for each compound denoted by a circle, excluding a cofactor (CoA, CoM, THF, or THMPT) that is replaced by an asterisk. The map contains carbon utilization pathways of glycolysis (map00010), pentose phosphate pathway (map00030), and citrate cycle (map00020), and six known carbon fixation pathways (map00710 and map00720) as well as some pathways of methane metabolism (map00680). The six carbon fixation pathways are: (1) reductive pentose phosphate cycle (Calvin cycle) in plants and cyanobacteria that perform oxygenic photosynthesis, (2) reductive citrate cycle in photosynthetic green sulfur bacteria and some chemolithoautotrophs, (3) 3-hydroxypropionate bi-cycle in photosynthetic green nonsulfur bacteria, two variants of 4-hydroxybutyrate pathways in Crenarchaeota called (4) hydroxypropionate-hydroxybutyrate cycle and (5) dicarboxylate-hydroxybutyrate cycle, and (6) reductive acetyl-CoA pathway in methanogenic bacteria.

Modules complete in this genome:
  Cysteine biosynthesis, serine => cysteine (M00021)
  Citrate cycle, first carbon oxidation, oxaloacetate => 2-oxoglutarate (M00010)
  Glycolysis, core module involving three-carbon compounds (M00002)
  Glycolysis (Embden-Meyerhof pathway), glucose => pyruvate (M00001)
  Pentose phosphate pathway, non-oxidative phase, fructose-6P => ribose-5P (M00007)
  CAM (Crassulacean acid metabolism), dark (M00168)
  Pyruvate oxidation, pyruvate => acetyl-CoA (M00307)
